Cardiolipin Biosynthesis CL(14:0/16:0/18:0/18:0) (SMP0199746, PW201439)

Organism: Homo sapiens
Category: Metabolic

Description
Cardiolipin (CL) is an important component of the inner mitochondrial membrane where it constitutes about 20% of the total lipid composition. It is essential for the optimal function of numerous enzymes that are involved in mitochondrial energy metabolism (Wikipedia). Cardiolipin biosynthesis occurs mainly in the mitochondria, but there also exists an alternative synthesis route for CDP-diacylglycerol that takes place in the endoplasmic reticulum. This second route may supplement this pathway. All membrane-localized enzymes are coloured dark green in the image. First, dihydroxyacetone phosphate (or glycerone phosphate) from glycolysis is used by the cytosolic enzyme glycerol-3-phosphate dehydrogenase [NAD(+)] to synthesize sn-glycerol 3-phosphate. Second, the mitochondrial outer membrane enzyme glycerol-3-phosphate acyltransferase esterifies an acyl-group to the sn-1 position of sn-glycerol 3-phosphate to form 1-acyl-sn-glycerol 3-phosphate (lysophosphatidic acid or LPA). Third, the enzyme 1-acyl-sn-glycerol-3-phosphate acyltransferase converts LPA into phosphatidic acid (PA or 1,2-diacyl-sn-glycerol 3-phosphate) by esterifying an acyl-group to the sn-2 position of the glycerol backbone. PA is then transferred to the inner mitochondrial membrane to continue cardiolipin synthesis. Fourth, magnesium-dependent phosphatidate cytidylyltransferase catalyzes the conversion of PA into CDP-diacylglycerol. Fifth, CDP-diacylglycerol--glycerol-3-phosphate 3-phosphatidyltransferase synthesizes phosphatidylglycerophosphate (PGP). Sixth, phosphatidylglycerophosphatase and protein-tyrosine phosphatase dephosphorylates PGP to form phosphatidylglycerol (PG). Last, cardiolipin synthase catalyzes the synthesis of cardiolipin by transferring a phosphatidyl group from a second CDP-diacylglycerol to PG. It requires a divalent metal cation cofactor.

Reactions among these elements
1. Dihydroxyacetone phosphate + NADH => Glycerol 3-phosphate + NAD; catalysed by Glycerol-3-phosphate dehydrogenase [NAD(+)], cytoplasmic (GPD1)
2. CDP-DG(14:0/16:0) + Glycerol 3-phosphate => PGP(14:0/16:0) + Cytidine monophosphate; catalysed by CDP-diacylglycerol--glycerol-3-phosphate 3-phosphatidyltransferase, mitochondrial
3. Tetradecanoyl-CoA  + Glycerol 3-phosphate => Coenzyme A + LysoPA(14:0/0:0); catalysed by Glycerol-3-phosphate acyltransferase (GPAM), glycerol-3-phosphate acyltransferase

Proteins
Glycerol-3-phosphate dehydrogenase [NAD(+)], cytoplasmic (GPD1, P21695); 1-Acyl-sn-glycerol-3-phosphate acyltransferase epsilon (AGPAT5, Q9NUQ2); Phosphatidate cytidylyltransferase 2 (CDS2, O95674); CDP-diacylglycerol--glycerol-3-phosphate 3-phosphatidyltransferase, mitochondrial (PGS1, Q32NB8); Phosphatidylglycerophosphatase and protein-tyrosine phosphatase 1 (PTPMT1, Q8WUK0); Cardiolipin synthase (CRLS1, Q9UJA2); Glycerol-3-phosphate acyltransferase

Genes in the diagram
GPAM

Metabolites
CDP-DG(14:0/16:0); CDP-DG(18:0/18:0); CL(14:0/16:0/18:0/18:0); Coenzyme A; Cytidine monophosphate; Cytidine triphosphate; Dihydroxyacetone phosphate; Glycerol 3-phosphate; Hydrogen Ion; LysoPA(14:0/0:0); NAD; NADH; PA(14:0/16:0); PG(16:0/16:0); PGP(14:0/16:0); Phosphate; Pyrophosphate; Tetradecanoyl-CoA ; Water

References
PMID 16678169, PMID 21173190, PMID 22409430, PMID 16460752, PMID 24549054, PMID 7772607, PMID 14702039, PMID 17974005